# Base excision repair - Synechocystis sp. PCC 7338
KEGG pathway synh03410
Organism: Synechocystis sp. PCC 7338 (Prokaryotes > Bacteria > Cyanobacteriota > Synechocystis)
Genes are placed on KEGG's reference pathway by orthology. The organism may not use every step.
Only part of this genome's gene assignments is listed here.
Class: Genetic Information Processing > Replication and repair

Base excision repair (BER) is the predominant DNA damage repair pathway for the processing of small base lesions, derived from oxidation and alkylation damages. BER is normally defined as DNA repair initiated by lesion-specific DNA glycosylases and completed by either of the two sub-pathways: short-patch BER where only one nucleotide is replaced and long-patch BER where 2-13 nucleotides are replaced. Each sub-pathway of BER relies on the formation of protein complexes that assemble at the site of the DNA lesion and facilitate repair in a coordinated fashion. This process of complex formation appears to provide an increase in specificity and efficiency to the BER pathway, thereby facilitating the maintenance of genome integrity by preventing the accumulation of highly toxic repair intermediates.

Genes
  xth (HTZ78_02450): exodeoxyribonuclease III [K01142; EC 3.1.11.2]
  ligA (HTZ78_06335): DNA ligase (NAD+) [K01972; EC 6.5.1.2]
  polA (HTZ78_16515): DNA polymerase I [K02335; EC 2.7.7.7]
  recJ (HTZ78_13405): single-stranded-DNA-specific exonuclease [K07462; EC 3.1.-.-]
  nth (HTZ78_09505): endonuclease III [K10773; EC 3.2.2.-, 4.2.99.18]
